A KEGG organism pathway
Organism: Streptomyces sp. CMC78 (Prokaryotes > Bacteria > Actinomycetota > Streptomyces)
The steps and any description are KEGG's general ones. This genome's genes are matched to them by orthology.
Only part of this genome's gene assignments is listed here.

[Reactions]
  Octaketide bicyclic intermediate => (S)-Chiral alcohol. Octaketide bicyclic intermediate + NADPH + H+ <=> (S)-Chiral alcohol + NADP+ (R09306, EC 1.1.1.-). Catalysed by ketoreductase RED1: SCMC78_30350.
  (S)-Chiral alcohol <=> (S)-Hemiketal (R09307). Catalysed by ketoreductase RED1: SCMC78_30350.
  (S)-Hemiketal => (S)-DNPA. (S)-Hemiketal <=> (S)-DNPA + H2O (R09308, EC 4.2.1.-). Catalysed by ketoreductase RED1: SCMC78_30350.

The pathway described above: Biosynthesis of type II polyketide products - Streptomyces sp. CMC78
KEGG pathway stcm01057
Class: Metabolism > Metabolism of terpenoids and polyketides
